Xylene degradation - Pseudomonas chlororaphis PCL1606
KEGG pathway pcz00622
Organism: Pseudomonas chlororaphis PCL1606 (Prokaryotes > Bacteria > other Gammaproteobacteria > Pseudomonas)
Genes are placed on KEGG's reference pathway by orthology. The organism may not use every step.
Only part of this genome's gene assignments is listed here.
Class: Metabolism > Xenobiotics biodegradation and metabolism

Benzoate degradation, benzoate => catechol / methylbenzoate => methylcatechol (module M00551, complete in this genome)
Step 1: Benzoate => (1R,6S)-1,6-Dihydroxycyclohexa-2,4-diene-1-carboxylate. Benzoate + NADH + H+ + Oxygen <=> (1R,6S)-1,6-Dihydroxycyclohexa-2,4-diene-1-carboxylate + NAD+ (R05621, EC 1.14.12.10). Catalysed by benzoate/toluate 1,2-dioxygenase subunit alpha: PCL1606_21630; benzoate/toluate 1,2-dioxygenase subunit beta: PCL1606_21650.
Step 2: (1R,6S)-1,6-Dihydroxycyclohexa-2,4-diene-1-carboxylate => Catechol. (1R,6S)-1,6-Dihydroxycyclohexa-2,4-diene-1-carboxylate + NAD+ <=> Catechol + NADH + CO2 + H+ (R00813, EC 1.3.1.25). Catalysed by dihydroxycyclohexadiene carboxylate dehydrogenase: PCL1606_21670.
Step 3: New starting compound: Toluate => cis-1,2-Dihydroxy-4-methylcyclohexa-3,5-diene-1-carboxylate. Toluate + Oxygen + NADH + H+ <=> cis-1,2-Dihydroxy-4-methylcyclohexa-3,5-diene-1-carboxylate + NAD+ (R05290, EC 1.14.12.-). Catalysed by benzoate/toluate 1,2-dioxygenase subunit alpha: PCL1606_21630; benzoate/toluate 1,2-dioxygenase subunit beta: PCL1606_21650.
Step 4: cis-1,2-Dihydroxy-4-methylcyclohexa-3,5-diene-1-carboxylate => 4-Methylcatechol. cis-1,2-Dihydroxy-4-methylcyclohexa-3,5-diene-1-carboxylate + NAD+ <=> 4-Methylcatechol + CO2 + NADH + H+ (R05292, EC 1.3.1.67). Catalysed by dihydroxycyclohexadiene carboxylate dehydrogenase: PCL1606_21670.
Step 5: New starting compound: o-Toluate => 1,2-Dihydroxy-6-methylcyclohexa-3,5-dienecarboxylate. o-Toluate + Oxygen + NADH + H+ <=> 1,2-Dihydroxy-6-methylcyclohexa-3,5-dienecarboxylate + NAD+ (R05428, EC 1.14.12.-). Catalysed by benzoate/toluate 1,2-dioxygenase subunit alpha: PCL1606_21630; benzoate/toluate 1,2-dioxygenase subunit beta: PCL1606_21650.
Step 6: 1,2-Dihydroxy-6-methylcyclohexa-3,5-dienecarboxylate => 2,3-Dihydroxytoluene. 1,2-Dihydroxy-6-methylcyclohexa-3,5-dienecarboxylate + NAD+ <=> 2,3-Dihydroxytoluene + NADH + CO2 + H+ (R05314, EC 1.3.1.68). Catalysed by dihydroxycyclohexadiene carboxylate dehydrogenase: PCL1606_21670.
Step 7: New starting compound: m-Methylbenzoate => 1,6-Dihydroxy-5-methylcyclohexa-2,4-dienecarboxylate. m-Methylbenzoate + NADH + Oxygen + H+ <=> 1,6-Dihydroxy-5-methylcyclohexa-2,4-dienecarboxylate + NAD+ (R05665, EC 1.14.12.-). Catalysed by benzoate/toluate 1,2-dioxygenase subunit alpha: PCL1606_21630; benzoate/toluate 1,2-dioxygenase subunit beta: PCL1606_21650.
Step 8: 1,6-Dihydroxy-5-methylcyclohexa-2,4-dienecarboxylate => 2,3-Dihydroxytoluene. 1,6-Dihydroxy-5-methylcyclohexa-2,4-dienecarboxylate + NAD+ <=> 2,3-Dihydroxytoluene + CO2 + NADH + H+ (R05309, EC 1.3.1.-). Catalysed by dihydroxycyclohexadiene carboxylate dehydrogenase: PCL1606_21670.

Further reactions
- 4-Methylbenzyl alcohol => p-Tolualdehyde. 4-Methylbenzyl alcohol + NAD+ <=> p-Tolualdehyde + NADH + H+ (R05282, EC 1.1.1.90). Catalysed by aryl-alcohol dehydrogenase: PCL1606_21960, PCL1606_26250.
- 2-Methylbenzyl alcohol => 2-Methylbenzaldehyde. 2-Methylbenzyl alcohol + NAD+ <=> 2-Methylbenzaldehyde + NADH + H+ (R05348, EC 1.1.1.90). Catalysed by aryl-alcohol dehydrogenase: PCL1606_21960, PCL1606_26250.
- 3-Methylbenzyl alcohol => 3-Methylbenzaldehyde. 3-Methylbenzyl alcohol + NAD+ <=> 3-Methylbenzaldehyde + NADH + H+ (R05347, EC 1.1.1.90). Catalysed by aryl-alcohol dehydrogenase: PCL1606_21960, PCL1606_26250.
- 4-Hydroxy-2-oxopentanoate => Pyruvate + Acetaldehyde. Acetaldehyde + Pyruvate <=> 4-Hydroxy-2-oxopentanoate (R00750, EC 4.1.3.39). Catalysed by 4-hydroxy 2-oxovalerate aldolase: PCL1606_07720.
- 2-Hydroxy-5-methyl-cis,cis-muconate <=> 2-Oxo-5-methyl-cis-muconate (R05389, EC 5.3.2.6). Catalysed by 4-oxalocrotonate tautomerase: PCL1606_21720.
- Toluate => cis-1,2-Dihydroxy-4-methylcyclohexa-3,5-diene-1-carboxylate. Toluate + Oxygen + NADPH + H+ <=> cis-1,2-Dihydroxy-4-methylcyclohexa-3,5-diene-1-carboxylate + NADP+ (R05291, EC 1.14.12.-). Catalysed by benzoate/toluate 1,2-dioxygenase subunit alpha: PCL1606_21630; benzoate/toluate 1,2-dioxygenase subunit beta: PCL1606_21650.
- cis-1,2-Dihydroxy-4-methylcyclohexa-3,5-diene-1-carboxylate => 4-Methylcatechol. cis-1,2-Dihydroxy-4-methylcyclohexa-3,5-diene-1-carboxylate + NADP+ <=> 4-Methylcatechol + CO2 + NADPH + H+ (R05293, EC 1.3.1.67). Catalysed by dihydroxycyclohexadiene carboxylate dehydrogenase: PCL1606_21670.

Modules complete in this genome
- Benzoate degradation, benzoate => catechol / methylbenzoate => methylcatechol (M00551)
